Valine, leucine and isoleucine biosynthesis - Maribacter sp. MJ134
KEGG pathway mare00290
Organism: Maribacter sp. MJ134 (Prokaryotes > Bacteria > Bacteroidota > Maribacter)
Projected from a reference pathway through KEGG orthologs, so not all of it need apply to this organism.
Only part of this genome's gene assignments is listed here.
Class: Metabolism > Amino acid metabolism

## Valine/isoleucine biosynthesis, pyruvate => valine / 2-oxobutanoate => isoleucine (module M00019, complete in this genome)
1) Pyruvate => (S)-2-Acetolactate. (S)-2-Acetolactate + CO2 <=> 2 Pyruvate (R00226, EC 2.2.1.6). Catalysed by acetolactate synthase I/II/III large subunit: ilvB (EJ994_05855); acetolactate synthase I/III small subunit: ilvN (EJ994_05840).
2) (S)-2-Acetolactate <=> 3-Hydroxy-3-methyl-2-oxobutanoic acid (R05071, EC 1.1.1.86). Catalysed by ketol-acid reductoisomerase: EJ994_05835.
3) 3-Hydroxy-3-methyl-2-oxobutanoic acid <=> (R)-2,3-Dihydroxy-3-methylbutanoate. (R)-2,3-Dihydroxy-3-methylbutanoate + NADP+ <=> 3-Hydroxy-3-methyl-2-oxobutanoic acid + NADPH + H+ (R04440, EC 1.1.1.86). Catalysed by ketol-acid reductoisomerase: EJ994_05835.
  Alternative to steps 2-3: (S)-2-Acetolactate => (R)-2,3-Dihydroxy-3-methylbutanoate. (R)-2,3-Dihydroxy-3-methylbutanoate + NADP+ <=> (S)-2-Acetolactate + NADPH + H+ (R04439, EC 1.1.1.86). Catalysed by ketol-acid reductoisomerase: EJ994_05835.
4) (R)-2,3-Dihydroxy-3-methylbutanoate => 3-Methyl-2-oxobutanoic acid. (R)-2,3-Dihydroxy-3-methylbutanoate <=> 3-Methyl-2-oxobutanoic acid + H2O (R04441, EC 4.2.1.9). Catalysed by dihydroxy-acid dehydratase: ilvD (EJ994_05860).
5) 3-Methyl-2-oxobutanoic acid => L-Valine. L-Valine + 2-Oxoglutarate <=> 3-Methyl-2-oxobutanoic acid + L-Glutamate (R01214, EC 2.6.1.42). Catalysed by branched-chain amino acid aminotransferase: EJ994_05495, EJ994_08285.
6) New starting compound: 2-Oxobutanoate => (S)-2-Aceto-2-hydroxybutanoate. Pyruvate + 2-Oxobutanoate <=> (S)-2-Aceto-2-hydroxybutanoate + CO2 (R08648, EC 2.2.1.6). Catalysed by acetolactate synthase I/II/III large subunit: ilvB; acetolactate synthase I/III small subunit: ilvN.
7) (S)-2-Aceto-2-hydroxybutanoate <=> (R)-3-Hydroxy-3-methyl-2-oxopentanoate (R05069, EC 1.1.1.86). Catalysed by ketol-acid reductoisomerase: EJ994_05835.
8) (R)-3-Hydroxy-3-methyl-2-oxopentanoate <=> (R)-2,3-Dihydroxy-3-methylpentanoate. (R)-2,3-Dihydroxy-3-methylpentanoate + NADP+ <=> (R)-3-Hydroxy-3-methyl-2-oxopentanoate + NADPH + H+ (R05068, EC 1.1.1.86). Catalysed by ketol-acid reductoisomerase: EJ994_05835.
9) (R)-2,3-Dihydroxy-3-methylpentanoate => (S)-3-Methyl-2-oxopentanoic acid. (R)-2,3-Dihydroxy-3-methylpentanoate <=> (S)-3-Methyl-2-oxopentanoic acid + H2O (R05070, EC 4.2.1.9). Catalysed by dihydroxy-acid dehydratase: ilvD.
10) (S)-3-Methyl-2-oxopentanoic acid => L-Isoleucine. L-Isoleucine + 2-Oxoglutarate <=> (S)-3-Methyl-2-oxopentanoic acid + L-Glutamate (R02199, EC 2.6.1.42). Catalysed by branched-chain amino acid aminotransferase: EJ994_05495, EJ994_08285.

## Isoleucine biosynthesis, pyruvate => 2-oxobutanoate (module M00535, complete in this genome)
1) Pyruvate => (R)-2-Methylmalate. Acetyl-CoA + Pyruvate + H2O <=> (R)-2-Methylmalate + CoA (R07399, EC 2.3.3.21). Catalysed by (R)-citramalate synthase: EJ994_05810.
2) (R)-2-Methylmalate => 2-Methylmaleate. (R)-2-Methylmalate <=> 2-Methylmaleate + H2O (R03896, EC 4.2.1.35). Catalysed by 3-isopropylmalate/(R)-2-methylmalate dehydratase large subunit: leuC (EJ994_05800); 3-isopropylmalate/(R)-2-methylmalate dehydratase small subunit: leuD (EJ994_05805).
3) 2-Methylmaleate => D-erythro-3-Methylmalate. 2-Methylmaleate + H2O <=> D-erythro-3-Methylmalate (R03898, EC 4.2.1.35). Catalysed by 3-isopropylmalate/(R)-2-methylmalate dehydratase large subunit: leuC; 3-isopropylmalate/(R)-2-methylmalate dehydratase small subunit: leuD.
4) D-erythro-3-Methylmalate => 2-Oxobutanoate. 2-Oxobutanoate + CO2 + NADH + H+ <=> D-erythro-3-Methylmalate + NAD+ (R00994, EC 1.1.1.85). Catalysed by 3-isopropylmalate dehydrogenase: leuB (EJ994_04095), leuB (EJ994_05815).

## Leucine biosynthesis, 2-oxoisovalerate => 2-oxoisocaproate (module M00432, complete in this genome)
1) 3-Methyl-2-oxobutanoic acid + Acetyl-CoA => alpha-Isopropylmalate. alpha-Isopropylmalate + CoA <=> Acetyl-CoA + 3-Methyl-2-oxobutanoic acid + H2O (R01213, EC 2.3.3.13). Catalysed by 2-isopropylmalate synthase: EJ994_04100.
2) alpha-Isopropylmalate <=> (2R,3S)-3-Isopropylmalate. alpha-Isopropylmalate <=> 2-Isopropylmaleate + H2O (R03968, EC 4.2.1.33). Catalysed by 3-isopropylmalate/(R)-2-methylmalate dehydratase large subunit: leuC; 3-isopropylmalate/(R)-2-methylmalate dehydratase small subunit: leuD. Then: (2R,3S)-3-Isopropylmalate <=> 2-Isopropylmaleate + H2O (R04001, EC 4.2.1.33). Catalysed by 3-isopropylmalate/(R)-2-methylmalate dehydratase large subunit: leuC; 3-isopropylmalate/(R)-2-methylmalate dehydratase small subunit: leuD.
3) (2R,3S)-3-Isopropylmalate => 4-Methyl-2-oxopentanoate. (2R,3S)-3-Isopropylmalate + NAD+ <=> (2S)-2-Isopropyl-3-oxosuccinate + NADH + H+ (R04426, EC 1.1.1.85). Catalysed by 3-isopropylmalate dehydrogenase: leuB. Then: 4-Methyl-2-oxopentanoate + CO2 <=> (2S)-2-Isopropyl-3-oxosuccinate (R01652). Non-enzymatic.

## Further reactions
  L-Threonine => 2-Oxobutanoate. L-Threonine <=> 2-Oxobutanoate + Ammonia (R00996, EC 4.3.1.19). Catalysed by threonine dehydratase: ilvA (EJ994_05830).
  L-Leucine <=> 4-Methyl-2-oxopentanoate. L-Leucine + 2-Oxoglutarate <=> 4-Methyl-2-oxopentanoate + L-Glutamate (R01090, EC 2.6.1.42). Catalysed by branched-chain amino acid aminotransferase: EJ994_05495, EJ994_08285.

## Modules complete in this genome
  Valine/isoleucine biosynthesis, pyruvate => valine / 2-oxobutanoate => isoleucine (M00019)
  Isoleucine biosynthesis, pyruvate => 2-oxobutanoate (M00535)
  Isoleucine biosynthesis, threonine => 2-oxobutanoate => isoleucine (M00570)
  Leucine biosynthesis, 2-oxoisovalerate => 2-oxoisocaproate (M00432)
